729.347 (emmamglass/Bacterial_Pathogens_GENRE_Database): Metabolism of xenobiotics by cytochrome P450
Organism: Parahaemophilus parainfluenzae
20 reactions and 6 genes.
The model file names no subsystems; reactions are grouped by the subsystem or pathway that their identifiers have in BiGG, VMH, KEGG or MetaCyc, so a group may be only a fragment of its pathway.
Gene identifiers with a prefix, such as mbah:HYN46_16005, appear to be sequence matches in KEGG and can belong to other species.

1. glutathione-S-transferase, EC 2.5.1.18
   GSH + 2,3-Epoxyaflatoxin B1 <=> Aflatoxin B1exo-8,9-epoxide-GSH  (cytosol)
   Genes: mbah:HYN46_16005 or aaz:ADJ80_08930 or calo:Cal7507_4477 or sar:SAR0971 or mme:Marme_2978

2. 1,1-Dichloroethylene-Epoxide:Glutathione S-(Chloroepoxyethyl)Transferase [2-(S-Glutathionyl)Acetyl-Chloride-Forming], EC 2.5.1.18
   2,2-Dichlorooxirane + GSH <=> 2-(S-Glutathionyl)acetyl chloride + Cl- + H+  (cytosol)
   Genes: mbah:HYN46_16005 or aaz:ADJ80_08930 or calo:Cal7507_4477 or sar:SAR0971 or mme:Marme_2978

3. Trichloroethene:Glutathione S-(1,2-Dichlorovinyl)Transferase, EC 2.5.1.18
   TCE + GSH <=> DCVG + H+ + Cl-  (cytosol)
   Genes: mbah:HYN46_16005 or aaz:ADJ80_08930 or calo:Cal7507_4477 or sar:SAR0971 or mme:Marme_2978

4. 2-(S-Glutathionyl)Acetyl-Chloride:Glutathione 2-(S-Glutathionyl)Acetyltransferase, EC 2.5.1.18
   GSH + 2-(S-Glutathionyl)acetyl chloride <=> 2-(S-Glutathionyl)acetyl glutathione + H+ + Cl-  (cytosol)
   Genes: mbah:HYN46_16005 or aaz:ADJ80_08930 or calo:Cal7507_4477 or sar:SAR0971 or mme:Marme_2978

5. Chloroacetyl-Chloride:Glutathione S-Chloroacetyltransferase, EC 2.5.1.18
   Chloroacetyl chloride + GSH <=> S-(2-Chloroacetyl)glutathione + H+ + Cl-  (cytosol)
   Genes: mbah:HYN46_16005 or aaz:ADJ80_08930 or calo:Cal7507_4477 or sar:SAR0971 or mme:Marme_2978

6. 1-Nitro-5-Hydroxy-6-Glutathionyl-5,6-Dihydronaphthalene Glutathione-Lyase (Epoxide-Forming), EC 2.5.1.18
   1-Nitronaphthalene-5,6-oxide + GSH <=> 1-Nitro-5-hydroxy-6-glutathionyl-5,6-dihydronaphthalene  (cytosol)
   Genes: mbah:HYN46_16005 or aaz:ADJ80_08930 or calo:Cal7507_4477 or sar:SAR0971 or mme:Marme_2978

7. 1-Nitro-7-Hydroxy-8-Glutathionyl-7,8-Dihydronaphthalene Glutathione-Lyase (Epoxide-Forming), EC 2.5.1.18
   1-Nitronaphthalene-7,8-oxide + GSH <=> 1-Nitro-7-hydroxy-8-glutathionyl-7,8-dihydronaphthalene  (cytosol)
   Genes: mbah:HYN46_16005 or aaz:ADJ80_08930 or calo:Cal7507_4477 or sar:SAR0971 or mme:Marme_2978

8. 2,3-Dihydro-2-S-Glutathionyl-3-Hydroxy Bromobenzene Glutathione-Lyase (Epoxide-Forming), EC 2.5.1.18
   Bromobenzene-2,3-oxide + GSH <=> 2,3-Dihydro-2-S-glutathionyl-3-hydroxy bromobenzene  (cytosol)
   Genes: mbah:HYN46_16005 or aaz:ADJ80_08930 or calo:Cal7507_4477 or sar:SAR0971 or mme:Marme_2978

9. 7,8-dihydro-7-hydroxy-8-S-glutathionyl-benzo[a]pyrene hydrolase, EC 2.5.1.18
   Benzo[a]pyrene-cis-7,8-dihydrodiol + GSH <=> 7,8-Dihydro-7-hydroxy-8-S-glutathionyl-benzo[a]pyrene + H2O  (cytosol)
   Genes: mbah:HYN46_16005 or aaz:ADJ80_08930 or calo:Cal7507_4477 or sar:SAR0971 or mme:Marme_2978

10. (1S)-Hydroxy-(2S)-Glutathionyl-1,2-Dihydronaphthalene Glutathione-Lyase (Epoxide-Forming), EC 2.5.1.18
   (1S,2R)-Naphthalene epoxide + GSH <=> (1S)-Hydroxy-(2S)-glutathionyl-1,2-dihydronaphthalene  (cytosol)
   Genes: mbah:HYN46_16005 or aaz:ADJ80_08930 or calo:Cal7507_4477 or sar:SAR0971 or mme:Marme_2978

11. S-(2,2-Dichloro-1-Hydroxy)Ethyl-Glutathione 2,2-Dichloroacetaldehyde-Lyase (Glutathione-Forming), EC 2.5.1.18
   2,2-Dichloroacetaldehyde + GSH <=> S-(2,2-Dichloro-1-hydroxy)ethyl glutathione  (cytosol)
   Genes: mbah:HYN46_16005 or aaz:ADJ80_08930 or calo:Cal7507_4477 or sar:SAR0971 or mme:Marme_2978

12. 4,5-Dihydro-4-Hydroxy-5-S-Glutathionyl-Benzo[A]Pyrene Glutathione-Lyase (Epoxide-Forming), EC 2.5.1.18
   Benzo[a]pyrene-4,5-oxide + GSH <=> 4,5-Dihydro-4-hydroxy-5-S-glutathionyl-benzo[a]pyrene  (cytosol)
   Genes: mbah:HYN46_16005 or aaz:ADJ80_08930 or calo:Cal7507_4477 or sar:SAR0971 or mme:Marme_2978

13. 2-Bromoacetaldehyde:Glutathione S-(Formylmethyl)Transferase, EC 2.5.1.18
   2-Bromoacetaldehyde + GSH <=> HBr + S-(Formylmethyl)glutathione + H+  (cytosol)
   Genes: mbah:HYN46_16005 or aaz:ADJ80_08930 or calo:Cal7507_4477 or sar:SAR0971 or mme:Marme_2978

14. 1,2-Dibromoethane:Glutathione Ethylenetransferase, EC 2.5.1.18
   1,2-Dibromoethane + GSH <=> Glutathione episulfonium ion + H+ + 2 HBr  (cytosol)
   Genes: mbah:HYN46_16005 or aaz:ADJ80_08930 or calo:Cal7507_4477 or sar:SAR0971 or mme:Marme_2978

15. (1R)-Glutathionyl-(2R)-Hydroxy-1,2-Dihydronaphthalene Glutathione-Lyase (Epoxide-Forming), EC 2.5.1.18
   GSH + (1S,2R)-Naphthalene epoxide <=> (1R)-Glutathionyl-(2R)-hydroxy-1,2-dihydronaphthalene  (cytosol)
   Genes: mbah:HYN46_16005 or aaz:ADJ80_08930 or calo:Cal7507_4477 or sar:SAR0971 or mme:Marme_2978

16. 3,4-Dihydro-3-Hydroxy-4-S-Glutathionyl Bromobenzene Glutathione-Lyase (Epoxide-Forming), EC 2.5.1.18
   Bromobenzene-3,4-oxide + GSH <=> 3,4-Dihydro-3-hydroxy-4-S-glutathionyl bromobenzene  (cytosol)
   Genes: mbah:HYN46_16005 or aaz:ADJ80_08930 or calo:Cal7507_4477 or sar:SAR0971 or mme:Marme_2978

17. 1-Nitro-5-Glutathionyl-6-Hydroxy-5,6-Dihydronaphthalene Glutathione-Lyase (Epoxide-Forming), EC 2.5.1.18
   GSH + 1-Nitronaphthalene-5,6-oxide <=> 1-Nitro-5-glutathionyl-6-hydroxy-5,6-dihydronaphthalene  (cytosol)
   Genes: mbah:HYN46_16005 or aaz:ADJ80_08930 or calo:Cal7507_4477 or sar:SAR0971 or mme:Marme_2978

18. (1R)-Hydroxy-(2R)-Glutathionyl-1,2-Dihydronaphthalene Glutathione-Lyase (Epoxide-Forming), EC 2.5.1.18
   (1R,2S)-Naphthalene epoxide + GSH <=> (1R)-Hydroxy-(2R)-glutathionyl-1,2-dihydronaphthalene  (cytosol)
   Genes: mbah:HYN46_16005 or aaz:ADJ80_08930 or calo:Cal7507_4477 or sar:SAR0971 or mme:Marme_2978

19. 1-Nitro-7-Glutathionyl-8-Hydroxy-7,8-Dihydronaphthalene Glutathione-Lyase (Epoxide-Forming), EC 2.5.1.18
   GSH + 1-Nitronaphthalene-7,8-oxide <=> 1-Nitro-7-glutathionyl-8-hydroxy-7,8-dihydronaphthalene  (cytosol)
   Genes: mbah:HYN46_16005 or aaz:ADJ80_08930 or calo:Cal7507_4477 or sar:SAR0971 or mme:Marme_2978

20. Trichloroethanol:NAD+ oxidoreductase, EC 1.1.1.1
   Chloral hydrate + NADH + H+ <=> Trichloroethanol + H2O + NAD  (cytosol)
   Genes: hpaa:E5Q53_10180

Genes: mbah:HYN46_16005, aaz:ADJ80_08930, calo:Cal7507_4477, sar:SAR0971, mme:Marme_2978, hpaa:E5Q53_10180